Iron uptake and metabolism in an organism or community that the file does not name
Subsystem of model (cdalldorf/coralme), a genome-scale metabolic model of an organism or community that the file does not name. It holds 12 reactions and 17 genes.
The model file names no subsystems; reactions are grouped by the subsystem or pathway that their identifiers have in BiGG, VMH, KEGG or MetaCyc, so a group may be only a fragment of its pathway.

reaction | equation | compartment | EC | gene rule | PMID
FLDR2: Flavodoxin reductase (NADPH) | 2 Flavodoxin semi oxidized + NADPH → 2 Flavodoxin reduced + H+ + NADP+ | cytosol | 1.18.1.2 | G_PA14_20140 and G_PA14_19660 | -
ORN5O: L ornithine 5 monooxygenase | NADH + O2 + Ornithine → H2O + N5 hydroxyL ornithine + NAD+ | cytosol | 1.13.12.- | G_PA14_33810 | -
PYOVDM1: Pyoverdine maduration I | Ferribactin Pputida KT2440 specific → Pyoverdine precursor I | periplasm | - | G_PA14_33720 and G_PA14_33710 and G_PA14_33740 | -
PYOVDM2: Pyoverdine maduration 2 | Pyoverdine precursor I → Pyoverdine P putida specific | periplasm | - | G_PA14_33730 | -
PYOVD2tex: Pyoverdine export system | ATP [cytosol] + H2O [cytosol] + Pyoverdine P putida specific [periplasm] → ADP [cytosol] + H+ [cytosol] + Phosphate [cytosol] + Pyoverdine P putida specific [extracellular space] | several | 3.6.3.- | G_PA14_33750 and G_PA14_33770 and G_PA14_33760 | -
FE3PYOVD2tonex: Ferrypioverdine  Pputida specific  Ton dependent transport | Ferrypyoverdine P putida KT2440 specific [extracellular space] + H+ [periplasm] → Ferrypyoverdine P putida KT2440 specific [periplasm] + H+ [cytosol] | several | - | G_PA14_09970 | -
FRDO4r: Ferredoxin oxidoreductase | 2 Ferredoxin oxided form 2Fe 2S + H+ + NADP+ ⇌ 2 Ferredoxin oxided form 2Fe 2S + NADPH | cytosol | 1.18.1.2 | G_PA14_14800 and G_PA14_61060 | -
FRDO7r: Ferredoxin oxidoreductase | 2 Ferredoxin oxided form 2Fe 2S + H+ + NAD+ ⇌ 2 Ferredoxin oxided form 2Fe 2S + NADH | cytosol | 1.18.1.2 | G_PA14_14800 and G_PA14_61060 | -
FE3DCIT2abcpp: Iron transport from ferric dicitrate via ABC system  periplasm | ATP [cytosol] + Fe(III)dicitrate [periplasm] + H2O [cytosol] → ADP [cytosol] + Fe(III)dicitrate [cytosol] + H+ [cytosol] + Phosphate [cytosol] | several | 3.6.3.34 | G_PA14_26360 and G_PA14_26400 and G_PA14_26390 | -
FE3DCITCH: Ferric dicitrate chelation | 2 Citrate + Fe3+ ⇌ Fe(III)dicitrate | cytosol | - | PA_s0001 | -
FE3DCITR2: Ferric dicitrate reductase  frxr 22 | Ferredoxin oxided form 2Fe 2S + Fe(III)dicitrate → 2 Citrate + Ferredoxin oxided form 2Fe 2S + Fe2+ | cytosol | 1.18.1.2 | G_PA14_14800 and G_PA14_61060 | -
FE3DCITR3: Ferric dicitrate reductase  fmn | 2 Fe(III)dicitrate + Reduced FMN → 4 Citrate + 2 Fe2+ + FMN + 2 H+ | cytosol | 1.18.1.2 | G_PA14_20140 or G_PA14_61060 | -

Genes: G_PA14_20140, G_PA14_19660, G_PA14_33810, G_PA14_33720, G_PA14_33710, G_PA14_33740, G_PA14_33730, G_PA14_33750, G_PA14_33770, G_PA14_33760, G_PA14_09970, G_PA14_14800, G_PA14_61060, PA_s0001, G_PA14_26360, G_PA14_26400, G_PA14_26390